# Carbon metabolism - Janibacter zhaoxuefangae G56
KEGG pathway jza01200
Organism: Janibacter zhaoxuefangae G56
Projected from a reference pathway through KEGG orthologs, so not all of it need apply to this organism.
Only part of this genome's gene assignments is listed here.
Class: Pathway map

Carbon metabolism is the most basic aspect of life. This map presents an overall view of central carbon metabolism, where the number of carbons is shown for each compound denoted by a circle, excluding a cofactor (CoA, CoM, THF, or THMPT) that is replaced by an asterisk. The map contains carbon utilization pathways of glycolysis (map00010), pentose phosphate pathway (map00030), and citrate cycle (map00020), and six known carbon fixation pathways (map00710 and map00720) as well as some pathways of methane metabolism (map00680). The six carbon fixation pathways are: (1) reductive pentose phosphate cycle (Calvin cycle) in plants and cyanobacteria that perform oxygenic photosynthesis, (2) reductive citrate cycle in photosynthetic green sulfur bacteria and some chemolithoautotrophs, (3) 3-hydroxypropionate bi-cycle in photosynthetic green nonsulfur bacteria, two variants of 4-hydroxybutyrate pathways in Crenarchaeota called (4) hydroxypropionate-hydroxybutyrate cycle and (5) dicarboxylate-hydroxybutyrate cycle, and (6) reductive acetyl-CoA pathway in methanogenic bacteria.

## Glycine cleavage system (module M00621, partly present)
Step 1: Glycine + Lipoylprotein => [Protein]-S8-aminomethyldihydrolipoyllysine + CO2. Reaction R03425.
Step 2: [Protein]-S8-aminomethyldihydrolipoyllysine + Tetrahydrofolate <=> Dihydrolipoylprotein + 5,10-Methylenetetrahydrofolate + Ammonia (R04125, EC 2.1.2.10). Catalysed by glycine cleavage system T protein (aminomethyltransferase): gcvT (ACQBAS_04850), gcvT (ACQBAS_12375).
Step 3: Dihydrolipoylprotein => Lipoylprotein. Dihydrolipoylprotein + NAD+ <=> Lipoylprotein + NADH + H+ (R03815, EC 1.8.1.4). Catalysed by dihydrolipoyl dehydrogenase: lpdA (ACQBAS_08135).
Step 4: From the substrate of step 2: Glycine + Tetrahydrofolate => Ammonia + 5,10-Methylenetetrahydrofolate. Glycine + Tetrahydrofolate + NAD+ <=> 5,10-Methylenetetrahydrofolate + Ammonia + CO2 + NADH + H+ (R01221, EC 1.4.1.27). Catalysed by dihydrolipoyl dehydrogenase: lpdA; glycine cleavage system T protein (aminomethyltransferase): gcvT.

## Further reactions
- (R)-Methylmalonyl-CoA <=> Succinyl-CoA (R00833, EC 5.4.99.2). Catalysed by methylmalonyl-CoA mutase: scpA (ACQBAS_09975).
- Succinate <=> Succinyl-CoA. ATP + Succinate + CoA <=> ADP + Orthophosphate + Succinyl-CoA (R00405, EC 6.2.1.5). Catalysed by succinyl-CoA synthetase alpha subunit: sucD (ACQBAS_10295); succinyl-CoA synthetase beta subunit: sucC (ACQBAS_10300).
- Phosphoenolpyruvate => Pyruvate. ATP + Pyruvate <=> ADP + Phosphoenolpyruvate (R00200, EC 2.7.1.40). Catalysed by pyruvate kinase: pyk (ACQBAS_06875).
- Acetate => Acetyl-CoA. ATP + Acetate + CoA <=> AMP + Diphosphate + Acetyl-CoA (R00235, EC 6.2.1.1). Catalysed by acetyl-CoA synthetase: acs (ACQBAS_01550).
- Pyruvate => Acetyl-CoA. Pyruvate + CoA + NAD+ <=> Acetyl-CoA + CO2 + NADH + H+ (R00209, EC 1.2.1.104). Catalysed by dihydrolipoyl dehydrogenase: lpdA.
- 2-Oxoglutarate => Succinyl-CoA. 2-Oxoglutarate + CoA + NAD+ <=> Succinyl-CoA + CO2 + NADH + H+ (R08549, EC 1.2.1.105). Catalysed by dihydrolipoyl dehydrogenase: lpdA.
- L-Serine => Ammonia + Pyruvate. L-Serine <=> Pyruvate + Ammonia (R00220, EC 4.3.1.19). Catalysed by threonine dehydratase: ilvA (ACQBAS_12690).
